One subsystem of Brevundimonas-naejangsanensis (paromita98/RECONSTRUCTION-OF-GENOME-SCALE-METABOLIC-MODEL), a genome-scale metabolic model of Brevundimonas naejangsanensis: 4 reactions and 2 genes.

reaction | equation | compartment | EC | gene rule | PMID
Glycolate:NAD+ oxidoreductase | NAD + Glycolate → H+ + Glyoxalate + NADH | cytosol | 1.1.1.29 | NZ_CP032707_1_980260_979289 | -
D-Glycerate:NAD+ 2-oxidoreductase | NAD + Glycerate ⇌ H+ + NADH + Hydroxypyruvate | cytosol | 1.1.1.29 | - | -
5,10-Methylenetetrahydrofolate:glycine hydroxymethyltransferase | H2O + Glycine + 5-10-Methylenetetrahydrofolate ⇌ L-Serine + Tetrahydrofolate | cytosol | 2.1.2.1 | NZ_CP032707_1_2804853_2803588 | -
5,10-methylenetetrahydromethanopterin:glycine hydroxymethyltransferase | L-Serine + H4MPT → H2O + Glycine + 5,10-Methylenetetrahydromethanopterin | cytosol | 2.1.2.1 | NZ_CP032707_1_2804853_2803588 | - Closed in the default model.

Genes: NZ_CP032707_1_980260_979289, NZ_CP032707_1_2804853_2803588

Subsystem: photorespiration